One subsystem of Psychrobacter_cryohalolentis_S28_bc23_testmultiplegenomes (TheMEMOLab/SalmonMicrobialGenomeAtlas_SMGA), a genome-scale metabolic model of Psychrobacter cryohalolentis: 4 reactions and 3 genes.

1. Adenine Phosphoribosyltransferase, EC 2.4.2.7, 2.4.2.8
   Adenine + 5-Phospho-alpha-D-ribose 1-diphosphate => AMP + Diphosphate  (cytosol)
   Genes: Psychrobacter_cryohalolentis_S28_bc23__testmultiplegenomes.RAST.CDS.1327

2. Guanine Phosphoribosyltransferase, EC 2.4.2.22, 2.4.2.7, 2.4.2.8
   Guanine + 5-Phospho-alpha-D-ribose 1-diphosphate => GMP + Diphosphate  (cytosol)
   Genes: Psychrobacter_cryohalolentis_S28_bc23__testmultiplegenomes.RAST.CDS.1417

3. Hypoxanthine Phosphoribosyltransferase (Hypoxanthine), EC 2.4.2.8
   Hypoxanthine + 5-Phospho-alpha-D-ribose 1-diphosphate => IMP + Diphosphate  (cytosol)
   Genes: Psychrobacter_cryohalolentis_S28_bc23__testmultiplegenomes.RAST.CDS.1417

4. uracil phosphoribosyltransferase, EC 2.4.2.9
   5-Phospho-alpha-D-ribose 1-diphosphate + uracil => Diphosphate + UMP  (cytosol)
   Genes: Psychrobacter_cryohalolentis_S28_bc23__testmultiplegenomes.RAST.CDS.2444

Subsystem: Nucleotide salvage pathway